Pathway: Metabolic pathways - Microbacterium limosum (part 3 of 6)
KEGG pathway mliy01100
Organism: Microbacterium limosum (Prokaryotes > Bacteria > Actinomycetota > Microbacterium)
Derived from the reference map by orthology, which does not show that the pathway is active here.

Heme biosynthesis, plants and bacteria, glutamate => heme (module M00121, partly present):
Step 1: L-Glutamate <=> L-Glutamyl-tRNA(Glu). tRNA(Glu) + L-Glutamate + ATP <=> L-Glutamyl-tRNA(Glu) + Diphosphate + AMP (R05578, EC 6.1.1.17). Catalysed by glutamyl-tRNA synthetase: gltX (RYJ27_07400).
Step 2: L-Glutamyl-tRNA(Glu) <=> (S)-4-Amino-5-oxopentanoate. Reaction R04109 (RYJ27_12335), as in step 1 of module M00846.
Step 3: (S)-4-Amino-5-oxopentanoate <=> 5-Aminolevulinate. Reaction R02272 (hemL), as in step 2 of module M00846.
Step 4: 5-Aminolevulinate <=> Porphobilinogen. Reaction R00036 (hemB), as in step 3 of module M00846.
Step 5: Porphobilinogen <=> Hydroxymethylbilane. Reaction R00084 (hemC), as in step 4 of module M00846.
Step 6: Hydroxymethylbilane <=> Uroporphyrinogen III. Reaction R03165 (RYJ27_04880, RYJ27_12295), as in step 5 of module M00846.
Step 7: Uroporphyrinogen III <=> Coproporphyrinogen III. Uroporphyrinogen III <=> Coproporphyrinogen III + 4 CO2 (R03197, EC 4.1.1.37). Catalysed by uroporphyrinogen decarboxylase: hemE (RYJ27_12330).
Step 8: Coproporphyrinogen III <=> Protoporphyrinogen IX. Reaction R03220 or R06895. No gene is listed for this step.
Step 9: Protoporphyrinogen IX <=> Protoporphyrin. Protoporphyrinogen IX + 3 Oxygen <=> Protoporphyrin + 3 Hydrogen peroxide (R03222, EC 1.3.3.4). Catalysed by protoporphyrinogen/coproporphyrinogen III oxidase: RYJ27_12325.
Step 10: Protoporphyrin <=> Heme. Protoporphyrin + Fe2+ <=> Heme + 2 H+ (R00310, EC 4.98.1.1). Catalysed by protoporphyrin/coproporphyrin ferrochelatase: RYJ27_05180.

Catechol meta-cleavage, catechol => acetyl-CoA / 4-methylcatechol => propanoyl-CoA (module M00569, partly present):
Step 1: Catechol <=> 2-Hydroxymuconate semialdehyde. Catechol + Oxygen <=> 2-Hydroxymuconate semialdehyde (R00816, EC 1.13.11.2). Catalysed by catechol 2,3-dioxygenase: RYJ27_00590.
Step 2: 2-Hydroxymuconate semialdehyde <=> 2-Hydroxymuconate. Reaction R02762. No gene is listed for this step.
Step 3: 2-Hydroxymuconate <=> gamma-Oxalocrotonate (R03966, EC 5.3.2.6). Catalysed by 4-oxalocrotonate tautomerase: RYJ27_00300.
Step 4: gamma-Oxalocrotonate <=> 2-Hydroxy-2,4-pentadienoate. gamma-Oxalocrotonate <=> 2-Hydroxy-2,4-pentadienoate + CO2 (R02602, EC 4.1.1.77). Catalysed by 2-oxo-3-hexenedioate decarboxylase: RYJ27_00290.
Step 5: 2-Hydroxy-2,4-pentadienoate <=> 4-Hydroxy-2-oxopentanoate. 2-Hydroxy-2,4-pentadienoate + H2O <=> 4-Hydroxy-2-oxopentanoate (R02601, EC 4.2.1.80). Catalysed by 2-keto-4-pentenoate hydratase: RYJ27_00275.
Step 6: 4-Hydroxy-2-oxopentanoate <=> Pyruvate + Acetaldehyde. Acetaldehyde + Pyruvate <=> 4-Hydroxy-2-oxopentanoate (R00750, EC 4.1.3.39). Catalysed by 4-hydroxy 2-oxovalerate aldolase: dmpG (RYJ27_00285).
Step 7: Acetaldehyde <=> Acetyl-CoA. Acetaldehyde + CoA + NAD+ <=> Acetyl-CoA + NADH + H+ (R00228, EC 1.2.1.10). Catalysed by acetaldehyde dehydrogenase: RYJ27_00280.
Step 8: New starting compound: 4-Methylcatechol <=> 2-Hydroxy-5-methyl-cis,cis-muconic semialdehyde. 4-Methylcatechol + Oxygen <=> 2-Hydroxy-5-methyl-cis,cis-muconic semialdehyde (R05295, EC 1.13.11.2). Catalysed by catechol 2,3-dioxygenase: RYJ27_00590.
Step 9: 2-Hydroxy-5-methyl-cis,cis-muconic semialdehyde <=> 2-Hydroxy-5-methyl-cis,cis-muconate. Reaction R05353. No gene is listed for this step.
Step 10: 2-Hydroxy-5-methyl-cis,cis-muconate <=> 2-Oxo-5-methyl-cis-muconate (R05389, EC 5.3.2.6). Catalysed by 4-oxalocrotonate tautomerase: RYJ27_00300.
Step 11: 2-Oxo-5-methyl-cis-muconate <=> 2-Hydroxy-cis-hex-2,4-dienoate. 2-Oxo-5-methyl-cis-muconate <=> 2-Hydroxy-cis-hex-2,4-dienoate + CO2 (R05374, EC 4.1.1.77). Catalysed by 2-oxo-3-hexenedioate decarboxylase: RYJ27_00290.
Step 12: 2-Hydroxy-cis-hex-2,4-dienoate <=> 4-Hydroxy-2-oxohexanoic acid. Reaction R05864. No gene is listed for this step.
Step 13: 4-Hydroxy-2-oxohexanoic acid <=> Pyruvate + Propanal. Reaction R05298. No gene is listed for this step.
Step 14: Propanal <=> Propanoyl-CoA. Reaction R09097. No gene is listed for this step.

Riboflavin biosynthesis, plants and bacteria, GTP => riboflavin/FMN/FAD (module M00125, partly present):
Step 1: GTP <=> 2,5-Diamino-6-(5-phospho-D-ribosylamino)pyrimidin-4(3H)-one. GTP + 4 H2O <=> Formate + 2,5-Diamino-6-(5-phospho-D-ribosylamino)pyrimidin-4(3H)-one + 2 Orthophosphate (R00425, EC 3.5.4.25). Catalysed by 3,4-dihydroxy 2-butanone 4-phosphate synthase / GTP cyclohydrolase II: ribA (RYJ27_09175).
Step 2: 2,5-Diamino-6-(5-phospho-D-ribosylamino)pyrimidin-4(3H)-one <=> 5-Amino-6-(5'-phosphoribosylamino)uracil. 2,5-Diamino-6-(5-phospho-D-ribosylamino)pyrimidin-4(3H)-one + H2O <=> 5-Amino-6-(5'-phosphoribosylamino)uracil + Ammonia (R03459, EC 3.5.4.26). Catalysed by diaminohydroxyphosphoribosylaminopyrimidine deaminase / 5-amino-6-(5-phosphoribosylamino)uracil reductase: ribD (RYJ27_09165).
Step 3: 5-Amino-6-(5'-phosphoribosylamino)uracil <=> 5-Amino-6-(5'-phospho-D-ribitylamino)uracil. 5-Amino-6-(5'-phospho-D-ribitylamino)uracil + NADP+ <=> 5-Amino-6-(5'-phosphoribosylamino)uracil + NADPH + H+ (R03458, EC 1.1.1.193). Catalysed by diaminohydroxyphosphoribosylaminopyrimidine deaminase / 5-amino-6-(5-phosphoribosylamino)uracil reductase: ribD.
Step 4: 5-Amino-6-(5'-phospho-D-ribitylamino)uracil <=> 5-Amino-6-(1-D-ribitylamino)uracil. Reaction R07280. No gene is listed for this step.
Step 5: New starting compound: D-Ribulose 5-phosphate <=> L-3,4-Dihydroxybutan-2-one 4-phosphate. D-Ribulose 5-phosphate <=> L-3,4-Dihydroxybutan-2-one 4-phosphate + Formate (R07281, EC 4.1.99.12). Catalysed by 3,4-dihydroxy 2-butanone 4-phosphate synthase / GTP cyclohydrolase II: ribA.
Step 6: 5-Amino-6-(1-D-ribitylamino)uracil + L-3,4-Dihydroxybutan-2-one 4-phosphate <=> 6,7-Dimethyl-8-(D-ribityl)lumazine. 5-Amino-6-(1-D-ribitylamino)uracil + L-3,4-Dihydroxybutan-2-one 4-phosphate <=> 6,7-Dimethyl-8-(D-ribityl)lumazine + 2 H2O + Orthophosphate (R04457, EC 2.5.1.78). Catalysed by 6,7-dimethyl-8-ribityllumazine synthase: ribH (RYJ27_09180).
Step 7: 6,7-Dimethyl-8-(D-ribityl)lumazine <=> Riboflavin. 2 6,7-Dimethyl-8-(D-ribityl)lumazine <=> Riboflavin + 5-Amino-6-(1-D-ribitylamino)uracil (R00066, EC 2.5.1.9). Catalysed by riboflavin synthase: RYJ27_09170.
Step 8: Riboflavin <=> FMN. ATP + Riboflavin <=> ADP + FMN (R00549, EC 2.7.1.26). Catalysed by riboflavin kinase / FMN adenylyltransferase: RYJ27_08005.
Step 9: FMN <=> FAD. ATP + FMN <=> Diphosphate + FAD (R00161, EC 2.7.7.2). Catalysed by riboflavin kinase / FMN adenylyltransferase: RYJ27_08005.

Methionine biosynthesis, aspartate => homoserine => methionine (module M00017, partly present):
Step 1: L-Aspartate <=> 4-Phospho-L-aspartate. Reaction R00480 (RYJ27_03205), as in step 1 of module M00016.
Step 2: 4-Phospho-L-aspartate <=> L-Aspartate 4-semialdehyde. Reaction R02291 (RYJ27_03210), as in step 2 of module M00016.
Step 3: L-Aspartate 4-semialdehyde <=> L-Homoserine. Reaction R01773 (RYJ27_08285), as in step 3 of module M00018. Alternatively: Reaction R01775 (RYJ27_08285), as in step 3 of module M00018.
Step 4: L-Homoserine <=> O-Succinyl-L-homoserine. Succinyl-CoA + L-Homoserine <=> CoA + O-Succinyl-L-homoserine (R01777, EC 2.3.1.46). Catalysed by homoserine O-acetyltransferase/O-succinyltransferase: RYJ27_08480.
Step 5: O-Succinyl-L-homoserine <=> L-Cystathionine. Reaction R03260. No gene is listed for this step.
Step 6: From the product of step 3: L-Homoserine <=> O-Phospho-L-homoserine. Reaction R01771 (thrB), as in step 4 of module M00018.
Step 7: O-Phospho-L-homoserine <=> L-Cystathionine. Reaction R13363. No gene is listed for this step.
Step 8: L-Cystathionine <=> L-Homocysteine. L-Cystathionine + H2O <=> L-Homocysteine + Ammonia + Pyruvate (R01286, EC 4.4.1.13). Catalysed by cysteine-S-conjugate beta-lyase: RYJ27_06935.
Step 9: L-Homocysteine <=> L-Methionine. 5-Methyltetrahydropteroyltri-L-glutamate + L-Homocysteine <=> Tetrahydropteroyltri-L-glutamate + L-Methionine (R04405, EC 2.1.1.14). Catalysed by 5-methyltetrahydropteroyltriglutamate--homocysteine methyltransferase: RYJ27_06245.

Heme biosynthesis, bacteria, glutamyl-tRNA => coproporphyrin III => heme (module M00926, partly present):
Step 1: L-Glutamyl-tRNA(Glu) <=> (S)-4-Amino-5-oxopentanoate. Reaction R04109 (RYJ27_12335), as in step 1 of module M00846.
Step 2: (S)-4-Amino-5-oxopentanoate <=> 5-Aminolevulinate. Reaction R02272 (hemL), as in step 2 of module M00846.
Step 3: 5-Aminolevulinate <=> Porphobilinogen. Reaction R00036 (hemB), as in step 3 of module M00846.
Step 4: Porphobilinogen <=> Hydroxymethylbilane. Reaction R00084 (hemC), as in step 4 of module M00846.
Step 5: Hydroxymethylbilane <=> Uroporphyrinogen III. Reaction R03165 (RYJ27_04880, RYJ27_12295), as in step 5 of module M00846.
Step 6: Uroporphyrinogen III <=> Coproporphyrinogen III. Reaction R03197 (hemE), as in step 7 of module M00121.
Step 7: Coproporphyrinogen III <=> Coproporphyrin III. Coproporphyrinogen III + 3 Oxygen <=> Coproporphyrin III + 3 Hydrogen peroxide (R04178, EC 1.3.3.15). Catalysed by protoporphyrinogen/coproporphyrinogen III oxidase: RYJ27_12325.
Step 8: Coproporphyrin III <=> Fe-coproporphyrin III. Fe-coproporphyrin III + 2 H+ <=> Coproporphyrin III + Fe2+ (R11329, EC 4.99.1.9). Catalysed by protoporphyrin/coproporphyrin ferrochelatase: RYJ27_05180.
Step 9: Fe-coproporphyrin III <=> Heme. Reaction R11522. No gene is listed for this step.

Menaquinone biosynthesis, chorismate (+ polyprenyl-PP) => menaquinol (module M00116, partly present):
Step 1: Chorismate <=> Isochorismate (R01717, EC 5.4.4.2). Catalysed by isochorismate synthase: RYJ27_02470.
Step 2: Isochorismate <=> 2-Succinyl-5-enolpyruvyl-6-hydroxy-3-cyclohexene-1-carboxylate. Isochorismate + 2-Oxoglutarate <=> 2-Succinyl-5-enolpyruvyl-6-hydroxy-3-cyclohexene-1-carboxylate + CO2 (R08165, EC 2.2.1.9). Catalysed by 2-succinyl-5-enolpyruvyl-6-hydroxy-3-cyclohexene-1-carboxylate synthase: menD (RYJ27_02460).
Step 3: 2-Succinyl-5-enolpyruvyl-6-hydroxy-3-cyclohexene-1-carboxylate <=> (1R,6R)-6-Hydroxy-2-succinylcyclohexa-2,4-diene-1-carboxylate. Reaction R08166. No gene is listed for this step.
Step 4: (1R,6R)-6-Hydroxy-2-succinylcyclohexa-2,4-diene-1-carboxylate <=> 2-Succinylbenzoate. 2-Succinylbenzoate + H2O <=> (1R,6R)-6-Hydroxy-2-succinylcyclohexa-2,4-diene-1-carboxylate (R04031, EC 4.2.1.113). Catalysed by o-succinylbenzoate synthase: RYJ27_02420.
Step 5: 2-Succinylbenzoate <=> 2-Succinylbenzoyl-CoA. ATP + 2-Succinylbenzoate + CoA <=> AMP + Diphosphate + 2-Succinylbenzoyl-CoA (R04030, EC 6.2.1.26). Catalysed by o-succinylbenzoate---CoA ligase: RYJ27_02435.
Step 6: 2-Succinylbenzoyl-CoA <=> 1,4-Dihydroxy-2-naphthoyl-CoA. 2-Succinylbenzoyl-CoA <=> 1,4-Dihydroxy-2-naphthoyl-CoA + H2O (R07263, EC 4.1.3.36). Catalysed by naphthoate synthase: RYJ27_02430.
Step 7: 1,4-Dihydroxy-2-naphthoyl-CoA <=> 1,4-Dihydroxy-2-naphthoate. Reaction R07262. No gene is listed for this step.
Step 8: 1,4-Dihydroxy-2-naphthoate + all-trans-Polyprenyl diphosphate <=> Demethylmenaquinol. all-trans-Polyprenyl diphosphate + 1,4-Dihydroxy-2-naphthoate <=> Demethylmenaquinol + Diphosphate + CO2 (R10757, EC 2.5.1.74). Catalysed by 1,4-dihydroxy-2-naphthoate polyprenyltransferase: RYJ27_02445.
Step 9: Demethylmenaquinol <=> Menaquinol. Demethylmenaquinol + S-Adenosyl-L-methionine <=> Menaquinol + S-Adenosyl-L-homocysteine (R09736, EC 2.1.1.163). Catalysed by demethylmenaquinone methyltransferase / 2-methoxy-6-polyprenyl-1,4-benzoquinol methylase: RYJ27_02480.

Shikimate pathway, phosphoenolpyruvate + erythrose-4P => chorismate (module M00022, partly present):
Step 1: Phosphoenolpyruvate + D-Erythrose 4-phosphate <=> 2-Dehydro-3-deoxy-D-arabino-heptonate 7-phosphate. Phosphoenolpyruvate + D-Erythrose 4-phosphate + H2O <=> 2-Dehydro-3-deoxy-D-arabino-heptonate 7-phosphate + Orthophosphate (R01826, EC 2.5.1.54). Catalysed by 3-deoxy-7-phosphoheptulonate synthase: RYJ27_04390.
Step 2: 2-Dehydro-3-deoxy-D-arabino-heptonate 7-phosphate <=> 3-Dehydroquinate. 2-Dehydro-3-deoxy-D-arabino-heptonate 7-phosphate <=> 3-Dehydroquinate + Orthophosphate (R03083, EC 4.2.3.4). Catalysed by 3-dehydroquinate synthase: aroB (RYJ27_06435).
Step 3: 3-Dehydroquinate <=> 3-Dehydroshikimate. 3-Dehydroquinate <=> 3-Dehydroshikimate + H2O (R03084, EC 4.2.1.10). Catalysed by 3-dehydroquinate dehydratase II: aroQ (RYJ27_06440).
Step 4: 3-Dehydroshikimate <=> Shikimate. Reaction R02413. No gene is listed for this step.
Step 5: Shikimate <=> Shikimate 3-phosphate. ATP + Shikimate <=> ADP + Shikimate 3-phosphate (R02412, EC 2.7.1.71). Catalysed by shikimate kinase: RYJ27_06430.
Step 6: Shikimate 3-phosphate <=> 5-O-(1-Carboxyvinyl)-3-phosphoshikimate. Phosphoenolpyruvate + Shikimate 3-phosphate <=> Orthophosphate + 5-O-(1-Carboxyvinyl)-3-phosphoshikimate (R03460, EC 2.5.1.19). Catalysed by 3-phosphoshikimate 1-carboxyvinyltransferase: aroA (RYJ27_08545).
Step 7: 5-O-(1-Carboxyvinyl)-3-phosphoshikimate <=> Chorismate. 5-O-(1-Carboxyvinyl)-3-phosphoshikimate <=> Chorismate + Orthophosphate (R01714, EC 4.2.3.5). Catalysed by chorismate synthase: aroC (RYJ27_06425).

De novo pyrimidine biosynthesis, glutamine (+ PRPP) => UMP (module M00051, partly present):
Step 1: L-Glutamine <=> Carbamoyl phosphate. Reaction R00575 (carB, carA), as in step 2 of module M00978.
Step 2: Carbamoyl phosphate <=> N-Carbamoyl-L-aspartate. Carbamoyl phosphate + L-Aspartate <=> Orthophosphate + N-Carbamoyl-L-aspartate (R01397, EC 2.1.3.2). Catalysed by aspartate carbamoyltransferase catalytic subunit: RYJ27_06470.
Step 3: N-Carbamoyl-L-aspartate <=> (S)-Dihydroorotate. (S)-Dihydroorotate + H2O <=> N-Carbamoyl-L-aspartate (R01993, EC 3.5.2.3). Catalysed by dihydroorotase: RYJ27_06475.
Step 4: (S)-Dihydroorotate <=> Orotate. (S)-Dihydroorotate + Quinone <=> Orotate + Hydroquinone (R01868, EC 1.3.5.2). Catalysed by dihydroorotate dehydrogenase: RYJ27_04535.
Step 5: Orotate + 5-Phospho-alpha-D-ribose 1-diphosphate <=> Orotidine 5'-phosphate. Orotidine 5'-phosphate + Diphosphate <=> Orotate + 5-Phospho-alpha-D-ribose 1-diphosphate (R01870, EC 2.4.2.10). Catalysed by orotate phosphoribosyltransferase: pyrE (RYJ27_12635).
Step 6: Orotidine 5'-phosphate <=> UMP. Orotidine 5'-phosphate <=> UMP + CO2 (R00965, EC 4.1.1.23). Catalysed by orotidine-5'-phosphate decarboxylase: pyrF (RYJ27_06495).

F420 biosynthesis, archaea (module M00378, partly present):
Step 1: 5-Amino-6-(1-D-ribitylamino)uracil <=> 5-Amino-5-(4-hydroxybenzyl)-6-(D-ribitylimino)-5,6-dihydrouracil. 5-Amino-6-(1-D-ribitylamino)uracil + L-Tyrosine + S-Adenosyl-L-methionine <=> 5-Amino-5-(4-hydroxybenzyl)-6-(D-ribitylimino)-5,6-dihydrouracil + Iminoglycine + L-Methionine + 5'-Deoxyadenosine (R12161, EC 2.5.1.147). Catalysed by FO synthase: cofG (RYJ27_01240).
Step 2: 5-Amino-5-(4-hydroxybenzyl)-6-(D-ribitylimino)-5,6-dihydrouracil <=> 7,8-Didemethyl-8-hydroxy-5-deazariboflavin. 5-Amino-5-(4-hydroxybenzyl)-6-(D-ribitylimino)-5,6-dihydrouracil + S-Adenosyl-L-methionine <=> 7,8-Didemethyl-8-hydroxy-5-deazariboflavin + Ammonia + L-Methionine + 5'-Deoxyadenosine (R12162, EC 4.3.1.32). Catalysed by FO synthase: cofG.
Step 3: New starting compound: (2S)-2-Phospholactate <=> (2S)-Lactyl-2-diphospho-5'-guanosine. (2S)-2-Phospholactate + GTP <=> (2S)-Lactyl-2-diphospho-5'-guanosine + Diphosphate (R09397, EC 2.7.7.68). Catalysed by 2-phospho-L-lactate/phosphoenolpyruvate guanylyltransferase: cofC (RYJ27_01225).
Step 4: (2S)-Lactyl-2-diphospho-5'-guanosine + 7,8-Didemethyl-8-hydroxy-5-deazariboflavin <=> Coenzyme F420-0. 7,8-Didemethyl-8-hydroxy-5-deazariboflavin + (2S)-Lactyl-2-diphospho-5'-guanosine <=> Coenzyme F420-0 + GMP (R09398, EC 2.7.8.28). Catalysed by LPPG:FO 2-phospho-L-lactate transferase: cofD (RYJ27_13410).
Step 5: Coenzyme F420-0 <=> Coenzyme F420-1. Coenzyme F420-0 + GTP + L-Glutamate <=> Coenzyme F420-1 + GDP + Orthophosphate (R09399, EC 6.3.2.31). Catalysed by dehydro coenzyme F420 reductase / coenzyme F420-0:L-glutamate ligase / coenzyme F420-1:gamma-L-glutamate ligase: RYJ27_01245.
Step 6: Coenzyme F420-1 <=> Coenzyme F420. Coenzyme F420-1 + GTP + L-Glutamate <=> Coenzyme F420 + GDP + Orthophosphate (R09400, EC 6.3.2.34). Catalysed by dehydro coenzyme F420 reductase / coenzyme F420-0:L-glutamate ligase / coenzyme F420-1:gamma-L-glutamate ligase: RYJ27_01245.

Xylene degradation, xylene => methylbenzoate (module M00537, partly present):
Step 1: p-Xylene <=> 4-Methylbenzyl alcohol. Reaction R05288. No gene is listed for this step.
Step 2: 4-Methylbenzyl alcohol <=> p-Tolualdehyde. 4-Methylbenzyl alcohol + NAD+ <=> p-Tolualdehyde + NADH + H+ (R05282, EC 1.1.1.90). Catalysed by aryl-alcohol dehydrogenase: RYJ27_09220.
Step 3: p-Tolualdehyde <=> Toluate. p-Tolualdehyde + NADP+ + H2O <=> Toluate + NADPH + H+ (R05289, EC 1.2.1.28). Catalysed by benzaldehyde dehydrogenase (NAD): RYJ27_12505.
Step 4: New starting compound: o-Xylene <=> 2-Methylbenzyl alcohol. Reaction R05442. No gene is listed for this step.
Step 5: 2-Methylbenzyl alcohol <=> 2-Methylbenzaldehyde. 2-Methylbenzyl alcohol + NAD+ <=> 2-Methylbenzaldehyde + NADH + H+ (R05348, EC 1.1.1.90). Catalysed by aryl-alcohol dehydrogenase: RYJ27_09220.
Step 6: 2-Methylbenzaldehyde <=> o-Toluate. 2-Methylbenzaldehyde + NADP+ + H2O <=> o-Toluate + NADPH + H+ (R05663, EC 1.2.1.28). Catalysed by benzaldehyde dehydrogenase (NAD): RYJ27_12505.
Step 7: New starting compound: m-Xylene <=> 3-Methylbenzyl alcohol. Reaction R05443. No gene is listed for this step.
Step 8: 3-Methylbenzyl alcohol <=> 3-Methylbenzaldehyde. 3-Methylbenzyl alcohol + NAD+ <=> 3-Methylbenzaldehyde + NADH + H+ (R05347, EC 1.1.1.90). Catalysed by aryl-alcohol dehydrogenase: RYJ27_09220.
Step 9: 3-Methylbenzaldehyde <=> m-Methylbenzoate. 3-Methylbenzaldehyde + NADP+ + H2O <=> m-Methylbenzoate + NADPH + H+ (R05664, EC 1.2.1.28). Catalysed by benzaldehyde dehydrogenase (NAD): RYJ27_12505.

Thiamine biosynthesis, prokaryotes, AIR (+ DXP/glycine) => TMP/TPP (module M00895, partly present):
Step 1: Sulfur-carrier protein <=> Adenylyl-[sulfur-carrier protein]. Reaction R07459. No gene is listed for this step.
Step 2: Adenylyl-[sulfur-carrier protein] <=> Thiocarboxy-[sulfur-carrier protein]. Reaction R07461. No gene is listed for this step.
Step 3: New starting compound: Glycine <=> Iminoglycine. Glycine + Oxygen <=> Iminoglycine + Hydrogen peroxide (R07463, EC 1.4.3.19). Catalysed by glycine oxidase: thiO (RYJ27_07380).
Step 4: 1-Deoxy-D-xylulose 5-phosphate + Iminoglycine + Thiocarboxy-[sulfur-carrier protein] <=> 2-[(2R,5Z)-2-Carboxy-4-methylthiazol-5(2H)-ylidene]ethyl phosphate. 1-Deoxy-D-xylulose 5-phosphate + Iminoglycine + Thiocarboxy-[sulfur-carrier protein] <=> 2-[(2R,5Z)-2-Carboxy-4-methylthiazol-5(2H)-ylidene]ethyl phosphate + Sulfur-carrier protein + 2 H2O (R10247, EC 2.8.1.10). Catalysed by thiazole synthase: RYJ27_07370.
Step 5: 2-[(2R,5Z)-2-Carboxy-4-methylthiazol-5(2H)-ylidene]ethyl phosphate <=> 2-(2-Carboxy-4-methylthiazol-5-yl)ethyl phosphate. Reaction R09977. No gene is listed for this step.
Step 6: New starting compound: Aminoimidazole ribotide <=> 4-Amino-2-methyl-5-(phosphooxymethyl)pyrimidine. Aminoimidazole ribotide + S-Adenosyl-L-methionine <=> 4-Amino-2-methyl-5-(phosphooxymethyl)pyrimidine + 5'-Deoxyadenosine + L-Methionine + Formate + CO (R03472, EC 4.1.99.17). Catalysed by phosphomethylpyrimidine synthase: thiC (RYJ27_07355).
Step 7: 4-Amino-2-methyl-5-(phosphooxymethyl)pyrimidine <=> 4-Amino-5-hydroxymethyl-2-methylpyrimidine diphosphate. Reaction R04509 (RYJ27_01620), as in step 3 of module M00899.
Step 8: 4-Amino-5-hydroxymethyl-2-methylpyrimidine diphosphate + 2-(2-Carboxy-4-methylthiazol-5-yl)ethyl phosphate <=> Thiamin monophosphate. 4-Amino-5-hydroxymethyl-2-methylpyrimidine diphosphate + 2-(2-Carboxy-4-methylthiazol-5-yl)ethyl phosphate <=> Thiamin monophosphate + Diphosphate + CO2 (R10712, EC 2.5.1.3). Catalysed by thiamine-phosphate pyrophosphorylase: thiE; hydroxymethylpyrimidine kinase / phosphomethylpyrimidine kinase / thiamine-phosphate diphosphorylase: RYJ27_01620.
Step 9: Thiamin monophosphate <=> Thiamin diphosphate. ATP + Thiamin monophosphate <=> ADP + Thiamin diphosphate (R00617, EC 2.7.4.16). Catalysed by thiamine-monophosphate kinase: thiL (RYJ27_04740).

Trehalose biosynthesis, D-glucose-1P => trehalose (module M00565, partly present):
Step 1: D-Glucose 1-phosphate <=> ADP-glucose. ATP + D-Glucose 1-phosphate <=> Diphosphate + ADP-glucose (R00948, EC 2.7.7.27). Catalysed by glucose-1-phosphate adenylyltransferase: RYJ27_06890.
Step 2: ADP-glucose <=> Amylose. Reaction R02421. No gene is listed for this step.
Step 3: Amylose <=> Starch (R02110, EC 2.4.1.18). Catalysed by 1,4-alpha-glucan branching enzyme: glgB (RYJ27_05015).
Step 4: Starch <=> Maltodextrin. Starch + n H2O <=> (n+1) Maltodextrin (R11261, EC 3.2.1.68). Catalysed by isoamylase: glgX (RYJ27_05025), glgX (RYJ27_11755).
Step 5: Maltodextrin <=> 1-alpha-D-[(1->4)-alpha-D-Glucosyl](n-1)-alpha-D-glucopyranoside (R01824, EC 5.4.99.15). Catalysed by (1->4)-alpha-D-glucan 1-alpha-D-glucosylmutase: treY (RYJ27_11750).
Step 6: 1-alpha-D-[(1->4)-alpha-D-Glucosyl](n-1)-alpha-D-glucopyranoside <=> alpha,alpha-Trehalose. 1-alpha-D-[(1->4)-alpha-D-Glucosyl](n-1)-alpha-D-glucopyranoside + H2O <=> alpha,alpha-Trehalose + Maltodextrin (R11256, EC 3.2.1.141). Catalysed by maltooligosyltrehalose trehalohydrolase: treZ (RYJ27_11745).

Tryptophan biosynthesis, chorismate => tryptophan (module M00023, partly present):
Step 1: Chorismate <=> Anthranilate. Reaction R00985 or R00986. No gene is listed for this step.
Step 2: Anthranilate <=> N-(5-Phospho-D-ribosyl)anthranilate. N-(5-Phospho-D-ribosyl)anthranilate + Diphosphate <=> Anthranilate + 5-Phospho-alpha-D-ribose 1-diphosphate (R01073, EC 2.4.2.18). Catalysed by anthranilate phosphoribosyltransferase: trpD (RYJ27_04595).
Step 3: N-(5-Phospho-D-ribosyl)anthranilate <=> 1-(2-Carboxyphenylamino)-1-deoxy-D-ribulose 5-phosphate (R03509, EC 5.3.1.24). Catalysed by phosphoribosyl isomerase A: priA.
Step 4: 1-(2-Carboxyphenylamino)-1-deoxy-D-ribulose 5-phosphate <=> Indoleglycerol phosphate. 1-(2-Carboxyphenylamino)-1-deoxy-D-ribulose 5-phosphate <=> Indoleglycerol phosphate + CO2 + H2O (R03508, EC 4.1.1.48). Catalysed by indole-3-glycerol phosphate synthase: trpC (RYJ27_06605).
Step 5: Indoleglycerol phosphate <=> L-Tryptophan. L-Serine + Indoleglycerol phosphate <=> L-Tryptophan + D-Glyceraldehyde 3-phosphate + H2O (R02722, EC 4.2.1.20). Catalysed by tryptophan synthase alpha chain: trpA (RYJ27_06615); tryptophan synthase beta chain: trpB (RYJ27_06610).

Pantothenate biosynthesis, valine/L-aspartate => pantothenate (module M00119, partly present):
Step 1: L-Valine <=> 3-Methyl-2-oxobutanoic acid. Reaction R01214 (RYJ27_07415), as in step 5 of module M00019.
Step 2: 3-Methyl-2-oxobutanoic acid <=> 2-Dehydropantoate. 5,10-Methylenetetrahydrofolate + 3-Methyl-2-oxobutanoic acid + H2O <=> Tetrahydrofolate + 2-Dehydropantoate (R01226, EC 2.1.2.11). Catalysed by 3-methyl-2-oxobutanoate hydroxymethyltransferase: panB (RYJ27_11115).
Step 3: 2-Dehydropantoate <=> (R)-Pantoate. Reaction R02472. No gene is listed for this step.
Step 4: New starting compound: L-Aspartate <=> beta-Alanine. L-Aspartate <=> beta-Alanine + CO2 (R00489, EC 4.1.1.11). Catalysed by aspartate 1-decarboxylase: RYJ27_11120.
Step 5: (R)-Pantoate + beta-Alanine <=> Pantothenate. ATP + (R)-Pantoate + beta-Alanine <=> AMP + Diphosphate + Pantothenate (R02473, EC 6.3.2.1). Catalysed by pantoate--beta-alanine ligase: panC (RYJ27_01155), panC (RYJ27_11125).

Purine degradation, xanthine => urea (module M00546, partly present):
Step 1: Xanthine <=> Urate. Reaction R02103 or R02107. No gene is listed for this step.
Step 2: Urate <=> 5-Hydroxyisourate. Urate + NADH + H+ + Oxygen <=> 5-Hydroxyisourate + NAD+ + H2O (R09514, EC 1.14.13.113). Catalysed by FAD-dependent urate hydroxylase: hpxO (RYJ27_00400).
Step 3: 5-Hydroxyisourate <=> 5-Hydroxy-2-oxo-4-ureido-2,5-dihydro-1H-imidazole-5-carboxylate. 5-Hydroxyisourate + H2O <=> 5-Hydroxy-2-oxo-4-ureido-2,5-dihydro-1H-imidazole-5-carboxylate (R06601, EC 3.5.2.17). Catalysed by 5-hydroxyisourate hydrolase: uraH (RYJ27_00405).
Step 4: 5-Hydroxy-2-oxo-4-ureido-2,5-dihydro-1H-imidazole-5-carboxylate <=> (S)-Allantoin. 5-Hydroxy-2-oxo-4-ureido-2,5-dihydro-1H-imidazole-5-carboxylate <=> (S)-Allantoin + CO2 (R06604, EC 4.1.1.97). Catalysed by 2-oxo-4-hydroxy-4-carboxy-5-ureidoimidazoline decarboxylase: uraD (RYJ27_00410).
Step 5: (S)-Allantoin <=> Allantoate. (S)-Allantoin + H2O <=> Allantoate (R02425, EC 3.5.2.5). Catalysed by allantoinase: allB (RYJ27_00415).
Step 6: Allantoate <=> Urea. Reaction R02422. No gene is listed for this step.

Fatty acid biosynthesis, initiation (module M00082, partly present):
Step 1: Acetyl-CoA <=> Malonyl-CoA. ATP + Acetyl-CoA + HCO3- <=> ADP + Orthophosphate + Malonyl-CoA (R00742, EC 6.4.1.2). Catalysed by acetyl-CoA/propionyl-CoA/long-chain acyl-CoA carboxylase, biotin carboxylase, biotin carboxyl carrier protein: RYJ27_08990.
Step 2: Malonyl-CoA <=> Malonyl-[acyl-carrier protein]. Malonyl-CoA + Acyl-carrier protein <=> CoA + Malonyl-[acyl-carrier protein] (R01626, EC 2.3.1.39). Catalysed by [acyl-carrier-protein] S-malonyltransferase: RYJ27_05875.
Step 3: From the substrate of step 1: Acetyl-CoA <=> Acetyl-[acyl-carrier protein]. Reaction R01624. No gene is listed for this step.
Step 4: Acetyl-[acyl-carrier protein] + Malonyl-[acyl-carrier protein] <=> Acetoacetyl-[acp]. Acetyl-[acyl-carrier protein] + Malonyl-[acyl-carrier protein] <=> Acetoacetyl-[acp] + CO2 + Acyl-carrier protein (R04355, EC 2.3.1.179). Catalysed by 3-oxoacyl-[acyl-carrier-protein] synthase II: RYJ27_05860.
  Alternative to steps 3-4: Acetyl-CoA + Malonyl-[acyl-carrier protein] <=> Acetoacetyl-[acp]. Acetyl-CoA + Malonyl-[acyl-carrier protein] <=> Acetoacetyl-[acp] + CoA + CO2 (R10707, EC 2.3.1.180). Catalysed by 3-oxoacyl-[acyl-carrier-protein] synthase III: RYJ27_05870.

Molybdenum cofactor biosynthesis, GTP => molybdenum cofactor (module M00880, partly present):
Step 1: GTP <=> (8S)-3',8-Cyclo-7,8-dihydroguanosine 5'-triphosphate. GTP + S-Adenosyl-L-methionine + Reduced acceptor <=> (8S)-3',8-Cyclo-7,8-dihydroguanosine 5'-triphosphate + 5'-Deoxyadenosine + L-Methionine + Acceptor (R09394, EC 4.1.99.22). Catalysed by GTP 3',8-cyclase: moaA (RYJ27_03070).
Step 2: (8S)-3',8-Cyclo-7,8-dihydroguanosine 5'-triphosphate <=> Precursor Z. (8S)-3',8-Cyclo-7,8-dihydroguanosine 5'-triphosphate + H2O <=> Precursor Z + Diphosphate (R11372, EC 4.6.1.17). Catalysed by cyclic pyranopterin monophosphate synthase: moaC (RYJ27_03015).
Step 3: Precursor Z <=> Molybdopterin. Precursor Z + 2 Thiocarboxy-[sulfur-carrier protein] <=> Molybdopterin + 2 Sulfur-carrier protein (R09395, EC 2.8.1.12). Catalysed by molybdopterin synthase catalytic subunit: RYJ27_03000.
Step 4: Molybdopterin <=> Adenylated molybdopterin. Reaction R09726. No gene is listed for this step.
Step 5: Adenylated molybdopterin <=> Molybdoenzyme molybdenum cofactor. Adenylated molybdopterin + Molybdate <=> Molybdoenzyme molybdenum cofactor + AMP + H2O (R09735, EC 2.10.1.1). Catalysed by molybdopterin molybdotransferase: RYJ27_03020.

Proline metabolism (module M00972, partly present):
Step 1: L-Ornithine <=> L-Glutamate 5-semialdehyde. L-Ornithine + 2-Oxoglutarate <=> L-Glutamate 5-semialdehyde + L-Glutamate (R00667, EC 2.6.1.13). Catalysed by ornithine--oxo-acid transaminase: rocD (RYJ27_01430).
Step 2: L-Glutamate 5-semialdehyde <=> (S)-1-Pyrroline-5-carboxylate. L-Glutamate 5-semialdehyde <=> (S)-1-Pyrroline-5-carboxylate + H2O (R03314). Non-enzymatic.
Step 3: (S)-1-Pyrroline-5-carboxylate <=> L-Proline. L-Proline + NAD+ <=> (S)-1-Pyrroline-5-carboxylate + NADH + H+ (R01248, EC 1.5.1.2). Catalysed by pyrroline-5-carboxylate reductase: proC. Alternatively: Reaction R01251 (proC), as in step 4 of module M00015.
Step 4: L-Proline <=> (S)-1-Pyrroline-5-carboxylate. Reaction R01253 (RYJ27_01420, RYJ27_12130), as in step 1 of module M00970.

Adenine ribonucleotide degradation, AMP => Urate (module M00958, partly present):
Step 1: AMP <=> IMP. Reaction R00181. No gene is listed for this step.
Step 2: IMP <=> Inosine. IMP + H2O <=> Inosine + Orthophosphate (R01126, EC 3.1.3.5). Catalysed by 5'-nucleotidase: RYJ27_12630.
Step 3: From the substrate of step 1: AMP <=> Adenosine. AMP + H2O <=> Adenosine + Orthophosphate (R00183, EC 3.1.3.5). Catalysed by 5'-nucleotidase: RYJ27_12630.
Step 4: Adenosine <=> Inosine. Adenosine + H2O <=> Inosine + Ammonia (R01560, EC 3.5.4.4). Catalysed by adenosine deaminase: RYJ27_09080, add (RYJ27_11210).
Step 5: Inosine <=> Hypoxanthine. Inosine + Orthophosphate <=> Hypoxanthine + alpha-D-Ribose 1-phosphate (R01863, EC 2.4.2.1). Catalysed by purine-nucleoside phosphorylase: RYJ27_09000.
Step 6: Hypoxanthine <=> Xanthine. Reaction R01768 or R01769. No gene is listed for this step.
Step 7: Xanthine <=> Urate. Reaction R02103 or R02107. No gene is listed for this step.

Phenylalanine biosynthesis, chorismate => phenylpyruvate => phenylalanine (module M00024, partly present):
Step 1: Chorismate <=> Prephenate (R01715, EC 5.4.99.5). Catalysed by chorismate mutase: RYJ27_00240.
Step 2: Prephenate <=> Phenylpyruvate. Prephenate <=> Phenylpyruvate + H2O + CO2 (R01373, EC 4.2.1.51). Catalysed by prephenate dehydratase: pheA (RYJ27_01515).
Step 3: Phenylpyruvate <=> L-Phenylalanine. L-Phenylalanine + 2-Oxoglutarate <=> Phenylpyruvate + L-Glutamate (R00694, EC 2.6.1.1, 2.6.1.9). Catalysed by aspartate aminotransferase: RYJ27_02825; histidinol-phosphate aminotransferase: RYJ27_03770, RYJ27_13000.

Tyrosine biosynthesis, chorismate => HPP => tyrosine (module M00025, partly present):
Step 1: Chorismate <=> Prephenate. Reaction R01715 (RYJ27_00240), as in step 1 of module M00024.
Step 2: Prephenate <=> 3-(4-Hydroxyphenyl)pyruvate. Prephenate + NAD+ <=> 3-(4-Hydroxyphenyl)pyruvate + CO2 + NADH + H+ (R01728, EC 1.3.1.12). Catalysed by prephenate dehydrogenase: RYJ27_04005.
Step 3: 3-(4-Hydroxyphenyl)pyruvate <=> L-Tyrosine. L-Tyrosine + 2-Oxoglutarate <=> 3-(4-Hydroxyphenyl)pyruvate + L-Glutamate (R00734, EC 2.6.1.1, 2.6.1.9). Catalysed by aspartate aminotransferase: RYJ27_02825; histidinol-phosphate aminotransferase: RYJ27_03770, RYJ27_13000.

GABA (gamma-Aminobutyrate) shunt (module M00027, partly present):
Step 1: L-Glutamate <=> 4-Aminobutanoate. Reaction R00261. No gene is listed for this step.
Step 2: 4-Aminobutanoate <=> Succinate semialdehyde. 4-Aminobutanoate + 2-Oxoglutarate <=> Succinate semialdehyde + L-Glutamate (R01648, EC 2.6.1.19). Catalysed by 4-aminobutyrate aminotransferase / (S)-3-amino-2-methylpropionate transaminase / 5-aminovalerate transaminase: gabT (RYJ27_02850).
Step 3: Succinate semialdehyde <=> Succinate. Succinate semialdehyde + NAD+ + H2O <=> Succinate + NADH + H+ (R00713, EC 1.2.1.16). Catalysed by succinate-semialdehyde dehydrogenase / glutarate-semialdehyde dehydrogenase: RYJ27_02865, RYJ27_02870. Alternatively: Succinate semialdehyde + NADP+ + H2O <=> Succinate + NADPH + H+ (R00714, EC 1.2.1.16, 1.2.1.79). Catalysed by succinate-semialdehyde dehydrogenase / glutarate-semialdehyde dehydrogenase: RYJ27_02865, RYJ27_02870.

Methionine degradation (module M00035, partly present):
Step 1: L-Methionine <=> S-Adenosyl-L-methionine. Orthophosphate + Diphosphate + S-Adenosyl-L-methionine <=> ATP + L-Methionine + H2O (R00177, EC 2.5.1.6). Catalysed by S-adenosylmethionine synthetase: metK (RYJ27_06540).
Step 2: S-Adenosyl-L-methionine <=> S-Adenosyl-L-homocysteine. S-Adenosyl-L-methionine + DNA cytosine <=> S-Adenosyl-L-homocysteine + 5-Methylcytosine in DNA (R04858, EC 2.1.1.37). Catalysed by DNA (cytosine-5)-methyltransferase 1: dcm (RYJ27_12775).
Step 3: S-Adenosyl-L-homocysteine <=> L-Homocysteine. S-Adenosyl-L-homocysteine + H2O <=> Adenosine + L-Homocysteine (R00192, EC 3.13.2.1). Catalysed by adenosylhomocysteinase: ahcY (RYJ27_08710).
Step 4: L-Serine + L-Homocysteine <=> L-Cystathionine. Reaction R01290. No gene is listed for this step.

C1-unit interconversion, prokaryotes (module M00140, partly present):
Step 1: Tetrahydrofolate <=> 5,10-Methylenetetrahydrofolate. 5,10-Methylenetetrahydrofolate + Glycine + H2O <=> Tetrahydrofolate + L-Serine (R00945, EC 2.1.2.1). Catalysed by glycine hydroxymethyltransferase: glyA (RYJ27_10575).
Step 2: 5,10-Methylenetetrahydrofolate <=> 5,10-Methenyltetrahydrofolate. 5,10-Methylenetetrahydrofolate + NADP+ <=> 5,10-Methenyltetrahydrofolate + NADPH (R01220, EC 1.5.1.5). Catalysed by methylenetetrahydrofolate dehydrogenase (NADP+) / methenyltetrahydrofolate cyclohydrolase: RYJ27_10570.
